Saccharomyces cerevisiae S288c (matthiaskoenig/cy3sbml): Pantothenate and CoA biosynthesis
Organism: Saccharomyces cerevisiae S288C
7 reactions and 3 genes.
The model file names no subsystems; reactions are grouped by the subsystem or pathway that their identifiers have in BiGG, VMH, KEGG or MetaCyc, so a group may be only a fragment of its pathway.

- CoA + H2O => Pantetheine 4'-phosphate + Adenosine 3',5'-bisphosphate + 2 H+ in the mitochondria. R acyl carrier protein - synthase-mitochondrial (EC 3, 3.6.1.-), encoded by PPT2.
- Pantetheine 4'-phosphate + ATP + H+ => Dephospho-CoA + Diphosphate in the mitochondria. R panthetheine phosphate - adenylyltransferase (EC 2.7.7.3), no gene assigned.
- Dephospho-CoA + ATP => CoA + ADP + H+ in the mitochondria. R dephospho CoA - kinase-mitochondrial (EC 2.7.1.24), no gene assigned.
- Dethiobiotin + Sulfur <=> Biotin + 2 H+ in the cytosol. R biotin - synthase (EC 2.8.1.6), encoded by BIO2.
- NADPH + H+ + 2-Dehydropantoate => NADP+ + (R)-Pantoate in the mitochondria. R 2 dehydropantoate 2 - reductase-mitochondrial (EC 1.1.1.169), encoded by ILV5.
- H2O + M N1 Acetylspermine - + O2 => M 3 Aminopropanal - + Hydrogen peroxide + N1-Acetylspermidine in the cytosol. R poylamine - oxidase (EC 1.5.3.16), no gene assigned.
- H2O + O2 + N1-Acetylspermidine => M 3 Aminopropanal - + M N Acetylputrescine - + Hydrogen peroxide in the cytosol. R polyamine - oxidase, no gene assigned.

Genes: PPT2, BIO2, ILV5